ME_matrix_GlcAer_WT (opencobra/cobratoolbox): Reactions with no subsystem (part 326 of 494)
Organism: an organism or community that the file does not name
61636 reactions.

- b0688_mRNA -> b0688_mRNA_1. b0688_mRNA_CONV, no gene assigned.
- b0688_mRNA_1 + 16 fmet_tRNA_met + 16 H2O + 16 rib_30_ini + 16 rib_50 -> 16 IF1_inact + 16 IF2-GDP + 16 IF3_inact + 16 H+ + 16 Phosphate + rib_ini_b0688_16. tl_ini_b0688_16_rib, no gene assigned.
- b0688_mRNA_1 + fmet_tRNA_met + H2O + rib_30_ini + rib_50 -> IF1_inact + IF2-GDP + IF3_inact + H+ + Phosphate + rib_ini_b0688_1. tl_ini_b0688_1_rib, no gene assigned.
- b0688_mRNA_1 + 32 fmet_tRNA_met + 32 H2O + 32 rib_30_ini + 32 rib_50 -> 32 IF1_inact + 32 IF2-GDP + 32 IF3_inact + 32 H+ + 32 Phosphate + rib_ini_b0688_32. tl_ini_b0688_32_rib, no gene assigned.
- GreA_mono + GreB_mono + Mfd_mono + NusA_mono + NusG_mono + Rho_hexa + RpoZ_mono + transcr_ini_TU0-4461_cplx <-> transcr_elo_TU0-4461_cplx. tscr_elo_TU0-4461_ini_rho_dep, no gene assigned.
- 390 ATP C10H12N5O13P3 + 374 CTP C9H12N3O14P3 + 450 GTP C10H12N5O14P3 + 3 H2O + transcr_elo_TU0-4461_cplx + 345 UTP C9H11N2O15P3 -> GreA_mono_inact + GreB_mono_inact + Mfd_mono_inact + NusA_mono_inact + NusG_mono_inact + Rho_hexa_inact + RpoZ_mono_inact + TU0-4461_DNA_neu + 3 ADP C10H12N5O10P2 + b3128_mRNA + 3 H+ + hRNAP_inact + 3 Phosphate + 1556 Diphosphate. tscr_elo_term_TU0-4461_rho_dep, no gene assigned.
- TU0-4461_DNA_neu -> TU0-4461_DNA_act. TU0-4461_DNA_act_bind, no gene assigned.
- RNAP_70 + TU0-4461_DNA_act + 7 ATP C10H12N5O13P3 + 4 CTP C9H12N3O14P3 + 3 GTP C10H12N5O14P3 + 2 UTP C9H11N2O15P3 -> RpoD_mono_inact + 15 Diphosphate + transcr_ini_TU0-4461_cplx. tscr_ini_TU0-4461, no gene assigned.
- b3128_mRNA -> b3128_mRNA_1. b3128_mRNA_CONV, no gene assigned.
- b3128_mRNA_1 + 15 fmet_tRNA_met + 15 H2O + 15 rib_30_ini + 15 rib_50 -> 15 IF1_inact + 15 IF2-GDP + 15 IF3_inact + 15 H+ + 15 Phosphate + rib_ini_b3128_15. tl_ini_b3128_15_rib, no gene assigned.
- b3128_mRNA_1 + fmet_tRNA_met + H2O + rib_30_ini + rib_50 -> IF1_inact + IF2-GDP + IF3_inact + H+ + Phosphate + rib_ini_b3128_1. tl_ini_b3128_1_rib, no gene assigned.
- b3128_mRNA_1 + 30 fmet_tRNA_met + 30 H2O + 30 rib_30_ini + 30 rib_50 -> 30 IF1_inact + 30 IF2-GDP + 30 IF3_inact + 30 H+ + 30 Phosphate + rib_ini_b3128_30. tl_ini_b3128_30_rib, no gene assigned.
- GreA_mono + GreB_mono + Mfd_mono + NusA_mono + NusG_mono + Rho_hexa + RpoZ_mono + transcr_ini_TU0-4462_cplx <-> transcr_elo_TU0-4462_cplx. tscr_elo_TU0-4462_ini_rho_dep, no gene assigned.
- 887 ATP C10H12N5O13P3 + 954 CTP C9H12N3O14P3 + 1192 GTP C10H12N5O14P3 + 3 H2O + transcr_elo_TU0-4462_cplx + 1010 UTP C9H11N2O15P3 -> GreA_mono_inact + GreB_mono_inact + Mfd_mono_inact + NusA_mono_inact + NusG_mono_inact + Rho_hexa_inact + RpoZ_mono_inact + TU0-4462_DNA_neu + TU0-4462_mRNA + 3 ADP C10H12N5O10P2 + 3 H+ + hRNAP_inact + 3 Phosphate + 4040 Diphosphate. tscr_elo_term_TU0-4462_rho_dep, no gene assigned.
- TU0-4462_DNA_neu -> TU0-4462_DNA_act. TU0-4462_DNA_act_bind, no gene assigned.
- RNAP_70 + TU0-4462_DNA_act + 4 ATP C10H12N5O13P3 + 2 CTP C9H12N3O14P3 + 3 GTP C10H12N5O14P3 + 7 UTP C9H11N2O15P3 -> RpoD_mono_inact + 15 Diphosphate + transcr_ini_TU0-4462_cplx. tscr_ini_TU0-4462, no gene assigned.
- RNase_III_dim + TU0-4462_mRNA <-> TU0-4462_mRNA_cleav_cplx. TU0-4462_cleavage_cplx, no gene assigned.
- TU0-4462_mRNA_cleav_cplx + 23 H2O -> RNase_III_dim_inact + 10 AMP C10H12N5O7P + b2787_mRNA + b2788_mRNA + b2789_mRNA + 2 CMP C9H12N3O8P + 4 GMP C10H12N5O8P + 23 H+ + 5 UMP C9H11N2O9P. TU0-4462_cleavage, no gene assigned.
- b2787_mRNA -> b2787_mRNA_1. b2787_mRNA_CONV, no gene assigned.
- b2787_mRNA_1 + 13 fmet_tRNA_met + 13 H2O + 13 rib_30_ini + 13 rib_50 -> 13 IF1_inact + 13 IF2-GDP + 13 IF3_inact + 13 H+ + 13 Phosphate + rib_ini_b2787_13. tl_ini_b2787_13_rib, no gene assigned.
- b2787_mRNA_1 + fmet_tRNA_met + H2O + rib_30_ini + rib_50 -> IF1_inact + IF2-GDP + IF3_inact + H+ + Phosphate + rib_ini_b2787_1. tl_ini_b2787_1_rib, no gene assigned.
- b2787_mRNA_1 + 26 fmet_tRNA_met + 26 H2O + 26 rib_30_ini + 26 rib_50 -> 26 IF1_inact + 26 IF2-GDP + 26 IF3_inact + 26 H+ + 26 Phosphate + rib_ini_b2787_26. tl_ini_b2787_26_rib, no gene assigned.
- b2788_mRNA -> b2788_mRNA_1. b2788_mRNA_CONV, no gene assigned.
- b2788_mRNA_1 + 13 fmet_tRNA_met + 13 H2O + 13 rib_30_ini + 13 rib_50 -> 13 IF1_inact + 13 IF2-GDP + 13 IF3_inact + 13 H+ + 13 Phosphate + rib_ini_b2788_13. tl_ini_b2788_13_rib, no gene assigned.
- b2788_mRNA_1 + fmet_tRNA_met + H2O + rib_30_ini + rib_50 -> IF1_inact + IF2-GDP + IF3_inact + H+ + Phosphate + rib_ini_b2788_1. tl_ini_b2788_1_rib, no gene assigned.
- b2788_mRNA_1 + 26 fmet_tRNA_met + 26 H2O + 26 rib_30_ini + 26 rib_50 -> 26 IF1_inact + 26 IF2-GDP + 26 IF3_inact + 26 H+ + 26 Phosphate + rib_ini_b2788_26. tl_ini_b2788_26_rib, no gene assigned.
- b2789_mRNA -> b2789_mRNA_1. b2789_mRNA_CONV, no gene assigned.
- b2789_mRNA_1 + 13 fmet_tRNA_met + 13 H2O + 13 rib_30_ini + 13 rib_50 -> 13 IF1_inact + 13 IF2-GDP + 13 IF3_inact + 13 H+ + 13 Phosphate + rib_ini_b2789_13. tl_ini_b2789_13_rib, no gene assigned.
- b2789_mRNA_1 + fmet_tRNA_met + H2O + rib_30_ini + rib_50 -> IF1_inact + IF2-GDP + IF3_inact + H+ + Phosphate + rib_ini_b2789_1. tl_ini_b2789_1_rib, no gene assigned.
- b2789_mRNA_1 + 26 fmet_tRNA_met + 26 H2O + 26 rib_30_ini + 26 rib_50 -> 26 IF1_inact + 26 IF2-GDP + 26 IF3_inact + 26 H+ + 26 Phosphate + rib_ini_b2789_26. tl_ini_b2789_26_rib, no gene assigned.
- GreA_mono + GreB_mono + Mfd_mono + NusA_mono + NusG_mono + Rho_hexa + RpoZ_mono + transcr_ini_TU0-4482_cplx <-> transcr_elo_TU0-4482_cplx. tscr_elo_TU0-4482_ini_rho_dep, no gene assigned.
- 1115 ATP C10H12N5O13P3 + 1096 CTP C9H12N3O14P3 + 1286 GTP C10H12N5O14P3 + 3 H2O + transcr_elo_TU0-4482_cplx + 1118 UTP C9H11N2O15P3 -> GreA_mono_inact + GreB_mono_inact + Mfd_mono_inact + NusA_mono_inact + NusG_mono_inact + Rho_hexa_inact + RpoZ_mono_inact + TU0-4482_DNA_neu + TU0-4482_mRNA + 3 ADP C10H12N5O10P2 + 3 H+ + hRNAP_inact + 3 Phosphate + 4612 Diphosphate. tscr_elo_term_TU0-4482_rho_dep, no gene assigned.
- TU0-4482_DNA_neu -> TU0-4482_DNA_act. TU0-4482_DNA_act_bind, no gene assigned.
- RNAP_70 + TU0-4482_DNA_act + 3 ATP C10H12N5O13P3 + CTP C9H12N3O14P3 + 3 GTP C10H12N5O14P3 + 9 UTP C9H11N2O15P3 -> RpoD_mono_inact + 15 Diphosphate + transcr_ini_TU0-4482_cplx. tscr_ini_TU0-4482, no gene assigned.
- RNase_III_dim + TU0-4482_mRNA <-> TU0-4482_mRNA_cleav_cplx. TU0-4482_cleavage_cplx, no gene assigned.
- TU0-4482_mRNA_cleav_cplx + 18 H2O -> RNase_III_dim_inact + 10 AMP C10H12N5O7P + b0731_mRNA + b0732_mRNA + 3 CMP C9H12N3O8P + 4 GMP C10H12N5O8P + 18 H+. TU0-4482_cleavage, no gene assigned.
- b0731_mRNA -> b0731_mRNA_1. b0731_mRNA_CONV, no gene assigned.
- b0731_mRNA_1 + 19 fmet_tRNA_met + 19 H2O + 19 rib_30_ini + 19 rib_50 -> 19 IF1_inact + 19 IF2-GDP + 19 IF3_inact + 19 H+ + 19 Phosphate + rib_ini_b0731_19. tl_ini_b0731_19_rib, no gene assigned.
- b0731_mRNA_1 + fmet_tRNA_met + H2O + rib_30_ini + rib_50 -> IF1_inact + IF2-GDP + IF3_inact + H+ + Phosphate + rib_ini_b0731_1. tl_ini_b0731_1_rib, no gene assigned.
- b0731_mRNA_1 + 38 fmet_tRNA_met + 38 H2O + 38 rib_30_ini + 38 rib_50 -> 38 IF1_inact + 38 IF2-GDP + 38 IF3_inact + 38 H+ + 38 Phosphate + rib_ini_b0731_38. tl_ini_b0731_38_rib, no gene assigned.
- b0732_mRNA -> b0732_mRNA_1. b0732_mRNA_CONV, no gene assigned.
- b0732_mRNA_1 + fmet_tRNA_met + H2O + rib_30_ini + rib_50 -> IF1_inact + IF2-GDP + IF3_inact + H+ + Phosphate + rib_ini_b0732_1. tl_ini_b0732_1_rib, no gene assigned.
- b0732_mRNA_1 + 25 fmet_tRNA_met + 25 H2O + 25 rib_30_ini + 25 rib_50 -> 25 IF1_inact + 25 IF2-GDP + 25 IF3_inact + 25 H+ + 25 Phosphate + rib_ini_b0732_25. tl_ini_b0732_25_rib, no gene assigned.
- b0732_mRNA_1 + 51 fmet_tRNA_met + 51 H2O + 51 rib_30_ini + 51 rib_50 -> 51 IF1_inact + 51 IF2-GDP + 51 IF3_inact + 51 H+ + 51 Phosphate + rib_ini_b0732_51. tl_ini_b0732_51_rib, no gene assigned.
- GreA_mono + GreB_mono + Mfd_mono + NusA_mono + NusG_mono + Rho_hexa + RpoZ_mono + transcr_ini_TU0-4502_cplx <-> transcr_elo_TU0-4502_cplx. tscr_elo_TU0-4502_ini_rho_dep, no gene assigned.
- 1370 ATP C10H12N5O13P3 + 1207 CTP C9H12N3O14P3 + 1326 GTP C10H12N5O14P3 + 3 H2O + transcr_elo_TU0-4502_cplx + 1293 UTP C9H11N2O15P3 -> GreA_mono_inact + GreB_mono_inact + Mfd_mono_inact + NusA_mono_inact + NusG_mono_inact + Rho_hexa_inact + RpoZ_mono_inact + TU0-4502_DNA_neu + TU0-4502_mRNA + 3 ADP C10H12N5O10P2 + 3 H+ + hRNAP_inact + 3 Phosphate + 5193 Diphosphate. tscr_elo_term_TU0-4502_rho_dep, no gene assigned.
- TU0-4502_DNA_neu -> TU0-4502_DNA_act. TU0-4502_DNA_act_bind, no gene assigned.
- RNase_III_dim + TU0-4502_mRNA <-> TU0-4502_mRNA_cleav_cplx. TU0-4502_cleavage_cplx, no gene assigned.
- TU0-4502_mRNA_cleav_cplx + 198 H2O -> RNase_III_dim_inact + 63 AMP C10H12N5O7P + b4085_v1_mRNA + b4086_v1_mRNA + b4087_v1_mRNA + b4088_v1_mRNA + b4089_v1_mRNA + 38 CMP C9H12N3O8P + 43 GMP C10H12N5O8P + 198 H+ + 50 UMP C9H11N2O9P. TU0-4502_cleavage, no gene assigned.
- b4085_v1_mRNA -> b4085_mRNA_1. b4085_v1_mRNA_CONV, no gene assigned.
- b4085_mRNA_1 + 13 fmet_tRNA_met + 13 H2O + 13 rib_30_ini + 13 rib_50 -> 13 IF1_inact + 13 IF2-GDP + 13 IF3_inact + 13 H+ + 13 Phosphate + rib_ini_b4085_13. tl_ini_b4085_13_rib, no gene assigned.
- b4085_mRNA_1 + fmet_tRNA_met + H2O + rib_30_ini + rib_50 -> IF1_inact + IF2-GDP + IF3_inact + H+ + Phosphate + rib_ini_b4085_1. tl_ini_b4085_1_rib, no gene assigned.
- b4085_mRNA_1 + 6 fmet_tRNA_met + 6 H2O + 6 rib_30_ini + 6 rib_50 -> 6 IF1_inact + 6 IF2-GDP + 6 IF3_inact + 6 H+ + 6 Phosphate + rib_ini_b4085_6. tl_ini_b4085_6_rib, no gene assigned.
- b4086_v1_mRNA -> b4086_mRNA_1. b4086_v1_mRNA_CONV, no gene assigned.
- b4086_mRNA_1 + 19 fmet_tRNA_met + 19 H2O + 19 rib_30_ini + 19 rib_50 -> 19 IF1_inact + 19 IF2-GDP + 19 IF3_inact + 19 H+ + 19 Phosphate + rib_ini_b4086_19. tl_ini_b4086_19_rib, no gene assigned.
- b4086_mRNA_1 + fmet_tRNA_met + H2O + rib_30_ini + rib_50 -> IF1_inact + IF2-GDP + IF3_inact + H+ + Phosphate + rib_ini_b4086_1. tl_ini_b4086_1_rib, no gene assigned.
- b4086_mRNA_1 + 9 fmet_tRNA_met + 9 H2O + 9 rib_30_ini + 9 rib_50 -> 9 IF1_inact + 9 IF2-GDP + 9 IF3_inact + 9 H+ + 9 Phosphate + rib_ini_b4086_9. tl_ini_b4086_9_rib, no gene assigned.
- b4087_v1_mRNA -> b4087_mRNA_1. b4087_v1_mRNA_CONV, no gene assigned.
- b4087_mRNA_1 + 15 fmet_tRNA_met + 15 H2O + 15 rib_30_ini + 15 rib_50 -> 15 IF1_inact + 15 IF2-GDP + 15 IF3_inact + 15 H+ + 15 Phosphate + rib_ini_b4087_15. tl_ini_b4087_15_rib, no gene assigned.
- b4087_mRNA_1 + fmet_tRNA_met + H2O + rib_30_ini + rib_50 -> IF1_inact + IF2-GDP + IF3_inact + H+ + Phosphate + rib_ini_b4087_1. tl_ini_b4087_1_rib, no gene assigned.
- b4087_mRNA_1 + 30 fmet_tRNA_met + 30 H2O + 30 rib_30_ini + 30 rib_50 -> 30 IF1_inact + 30 IF2-GDP + 30 IF3_inact + 30 H+ + 30 Phosphate + rib_ini_b4087_30. tl_ini_b4087_30_rib, no gene assigned.
- b4088_v1_mRNA -> b4088_mRNA_1. b4088_v1_mRNA_CONV, no gene assigned.
- b4088_mRNA_1 + 18 fmet_tRNA_met + 18 H2O + 18 rib_30_ini + 18 rib_50 -> 18 IF1_inact + 18 IF2-GDP + 18 IF3_inact + 18 H+ + 18 Phosphate + rib_ini_b4088_18. tl_ini_b4088_18_rib, no gene assigned.
- b4088_mRNA_1 + fmet_tRNA_met + H2O + rib_30_ini + rib_50 -> IF1_inact + IF2-GDP + IF3_inact + H+ + Phosphate + rib_ini_b4088_1. tl_ini_b4088_1_rib, no gene assigned.
- b4088_mRNA_1 + 9 fmet_tRNA_met + 9 H2O + 9 rib_30_ini + 9 rib_50 -> 9 IF1_inact + 9 IF2-GDP + 9 IF3_inact + 9 H+ + 9 Phosphate + rib_ini_b4088_9. tl_ini_b4088_9_rib, no gene assigned.
- b4089_v1_mRNA -> b4089_mRNA_1. b4089_v1_mRNA_CONV, no gene assigned.
- b4089_mRNA_1 + 17 fmet_tRNA_met + 17 H2O + 17 rib_30_ini + 17 rib_50 -> 17 IF1_inact + 17 IF2-GDP + 17 IF3_inact + 17 H+ + 17 Phosphate + rib_ini_b4089_17. tl_ini_b4089_17_rib, no gene assigned.
- b4089_mRNA_1 + fmet_tRNA_met + H2O + rib_30_ini + rib_50 -> IF1_inact + IF2-GDP + IF3_inact + H+ + Phosphate + rib_ini_b4089_1. tl_ini_b4089_1_rib, no gene assigned.
- b4089_mRNA_1 + 8 fmet_tRNA_met + 8 H2O + 8 rib_30_ini + 8 rib_50 -> 8 IF1_inact + 8 IF2-GDP + 8 IF3_inact + 8 H+ + 8 Phosphate + rib_ini_b4089_8. tl_ini_b4089_8_rib, no gene assigned.
- GreA_mono + GreB_mono + Mfd_mono + NusA_mono + NusG_mono + Rho_hexa + RpoZ_mono + transcr_ini_TU0-4504_cplx <-> transcr_elo_TU0-4504_cplx. tscr_elo_TU0-4504_ini_rho_dep, no gene assigned.
- 1370 ATP C10H12N5O13P3 + 1207 CTP C9H12N3O14P3 + 1326 GTP C10H12N5O14P3 + 3 H2O + transcr_elo_TU0-4504_cplx + 1293 UTP C9H11N2O15P3 -> GreA_mono_inact + GreB_mono_inact + Mfd_mono_inact + NusA_mono_inact + NusG_mono_inact + Rho_hexa_inact + RpoZ_mono_inact + TU0-4504_DNA_neu + TU0-4504_mRNA + 3 ADP C10H12N5O10P2 + 3 H+ + hRNAP_inact + 3 Phosphate + 5193 Diphosphate. tscr_elo_term_TU0-4504_rho_dep, no gene assigned.
- TU0-4504_DNA_neu -> TU0-4504_DNA_act. TU0-4504_DNA_act_bind, no gene assigned.
- RNase_III_dim + TU0-4504_mRNA <-> TU0-4504_mRNA_cleav_cplx. TU0-4504_cleavage_cplx, no gene assigned.
- TU0-4504_mRNA_cleav_cplx + 198 H2O -> RNase_III_dim_inact + 63 AMP C10H12N5O7P + b4085_mRNA + b4086_mRNA + b4087_mRNA + b4088_mRNA + b4089_mRNA + 38 CMP C9H12N3O8P + 43 GMP C10H12N5O8P + 198 H+ + 50 UMP C9H11N2O9P. TU0-4504_cleavage, no gene assigned.
- b4085_mRNA -> b4085_mRNA_1. b4085_mRNA_CONV, no gene assigned.
- b4086_mRNA -> b4086_mRNA_1. b4086_mRNA_CONV, no gene assigned.
- b4087_mRNA -> b4087_mRNA_1. b4087_mRNA_CONV, no gene assigned.
- b4088_mRNA -> b4088_mRNA_1. b4088_mRNA_CONV, no gene assigned.
- b4089_mRNA -> b4089_mRNA_1. b4089_mRNA_CONV, no gene assigned.
- b3182_def_map_cplx + 21 H2O -> Def_mono_inact + Map_mono_inact + 2 ala-L + 2 arg-L + b3182 [mitochondrion] + cys-L + for + gln-L + gly + 3 ile-L + leu-L + met-L + 3 phe-L + 3 ser-L + thr-L + val-L. b3182_maturation2, no gene assigned.
- b3214_def_map_cplx + 26 H2O -> Def_mono_inact + Map_mono_inact + 8 ala-L + asn-L + b3214 [mitochondrion] + cys-L + for + ile-L + 2 leu-L + 2 lys-L + 2 met-L + 3 phe-L + 2 ser-L + 2 thr-L + val-L. b3214_maturation2, no gene assigned.
- b3225_m_GroEL.(7)ATP.transGroES + 7 H2O -> NanA_GroEL.(7)ADP.transGroES + 7 H+ + 7 Phosphate. b3225_fold_GroEL/ES_2, no gene assigned.
- NanA_GroEL.(7)ADP.transGroES -> GroEL.(7)ADP.transGroES + NanA_mono. b3225_fold_GroEL/ES_3, no gene assigned.
- NanA_mono + acnam -> NanA_acnam_cplx. ACNML_NanA_A, no gene assigned.
- NanA_acnam_cplx -> NanA_acmana_cplx. ACNML_NanA_B, no gene assigned.
- NanA_acmana_cplx -> N-Acetyl-D-mannosamine + pyr + NanA_mono_inact. ACNML_NanA_C, no gene assigned.
- NanA_mono_inact -> NanA_mono + DM_NanA_mono_ProtM_min_slack + DM_NanA_mono_ProtM_max_slack. NanA_DREC, no gene assigned.
- NanA_mono + DM_NanA_mono_ProtM_min_slack + 100000 DM_NanA_mono_ProtM_max_slack ->. DM_NanA_mono, no gene assigned.
- NanK_mono + ATP C10H12N5O13P3 + N-Acetyl-D-mannosamine -> NanK_acmana_cplx. AMANK_NanK_A, no gene assigned.
- NanK_acmana_cplx -> NanK_acmanap_cplx. AMANK_NanK_B, no gene assigned.
- NanK_acmanap_cplx -> ADP C10H12N5O10P2 + H+ + N-Acetyl-D-mannosamine 6-phosphate + NanK_mono_inact. AMANK_NanK_C, no gene assigned.
- NanK_mono_inact -> NanK_mono + DM_NanK_mono_ProtM_min_slack + DM_NanK_mono_ProtM_max_slack. NanK_DREC, no gene assigned.
- NanK_mono + DM_NanK_mono_ProtM_min_slack + 100000 DM_NanK_mono_ProtM_max_slack ->. DM_NanK_mono, no gene assigned.
- b3251_m_GroEL.(7)ATP.transGroES + 7 H2O -> MreB_GroEL.(7)ADP.transGroES + 7 H+ + 7 Phosphate. b3251_fold_GroEL/ES_2, no gene assigned.
- MreB_GroEL.(7)ADP.transGroES -> GroEL.(7)ADP.transGroES + MreB_mono. b3251_fold_GroEL/ES_3, no gene assigned.
- b3256_m_GroEL.(7)ATP.transGroES + 7 H2O -> AccC_GroEL.(7)ADP.transGroES + 7 H+ + 7 Phosphate. b3256_fold_GroEL/ES_2, no gene assigned.
- AccC_GroEL.(7)ADP.transGroES -> AccC_mono + GroEL.(7)ADP.transGroES. b3256_fold_GroEL/ES_3, no gene assigned.
- b3260_m_GroEL.(7)ATP.transGroES + 7 H2O -> DusB_GroEL.(7)ADP.transGroES + 7 H+ + 7 Phosphate. b3260_fold_GroEL/ES_2, no gene assigned.
- DusB_GroEL.(7)ADP.transGroES -> DusB_mono + GroEL.(7)ADP.transGroES. b3260_fold_GroEL/ES_3, no gene assigned.
- DusB_mono -> Dus_gen. Dus_gen_FORMb, no gene assigned.
- b3265_def_map_cplx + 24 H2O -> Def_mono_inact + Map_mono_inact + 4 ala-L + arg-L + b3265 [mitochondrion] + for + gly + his-L + 3 ile-L + 4 leu-L + lys-L + met-L + 3 phe-L + pro-L + 2 ser-L + thr-L. b3265_maturation2, no gene assigned.
- b3287_m_Fe -> Def_mono. b3287_fold_spon, no gene assigned.
- b3295_m_GroEL.(7)ATP.transGroES + 7 H2O -> RpoA_GroEL.(7)ADP.transGroES + 7 H+ + 7 Phosphate. b3295_fold_GroEL/ES_2, no gene assigned.
- RpoA_GroEL.(7)ADP.transGroES -> GroEL.(7)ADP.transGroES + RpoA_mono. b3295_fold_GroEL/ES_3, no gene assigned.
- b3340_m_GroEL.(7)ATP.transGroES + 7 H2O -> FusA_GroEL.(7)ADP.transGroES + 7 H+ + 7 Phosphate. b3340_fold_GroEL/ES_2, no gene assigned.
- FusA_GroEL.(7)ADP.transGroES -> FusA_mono + GroEL.(7)ADP.transGroES. b3340_fold_GroEL/ES_3, no gene assigned.
- b3390_m_GroEL.(7)ATP.transGroES + 7 H2O -> AroK_GroEL.(7)ADP.transGroES + 7 H+ + 7 Phosphate. b3390_fold_GroEL/ES_2, no gene assigned.
- AroK_GroEL.(7)ADP.transGroES -> AroK_mono + GroEL.(7)ADP.transGroES. b3390_fold_GroEL/ES_3, no gene assigned.
- b3417_m_GroEL.(7)ATP.transGroES + 7 H2O -> MalP_GroEL.(7)ADP.transGroES + 7 H+ + 7 Phosphate. b3417_fold_GroEL/ES_2, no gene assigned.
- MalP_GroEL.(7)ADP.transGroES -> GroEL.(7)ADP.transGroES + MalP_mono. b3417_fold_GroEL/ES_3, no gene assigned.
- b3423_mRNA -> b3423_mRNA_1. b3423_mRNA_CONV, no gene assigned.
- b3423_mRNA_1 + 14 fmet_tRNA_met + 14 H2O + 14 rib_30_ini + 14 rib_50 -> 14 IF1_inact + 14 IF2-GDP + 14 IF3_inact + 14 H+ + 14 Phosphate + rib_ini_b3423_14. tl_ini_b3423_14_rib, no gene assigned.
- b3423_mRNA_1 + fmet_tRNA_met + H2O + rib_30_ini + rib_50 -> IF1_inact + IF2-GDP + IF3_inact + H+ + Phosphate + rib_ini_b3423_1. tl_ini_b3423_1_rib, no gene assigned.
- b3423_mRNA_1 + 7 fmet_tRNA_met + 7 H2O + 7 rib_30_ini + 7 rib_50 -> 7 IF1_inact + 7 IF2-GDP + 7 IF3_inact + 7 H+ + 7 Phosphate + rib_ini_b3423_7. tl_ini_b3423_7_rib, no gene assigned.
- b3423_v1_mRNA -> b3423_mRNA_1. b3423_v1_mRNA_CONV, no gene assigned.
- b3423_v2_mRNA -> b3423_mRNA_1. b3423_v2_mRNA_CONV, no gene assigned.
- b3424_mRNA -> b3424_mRNA_1. b3424_mRNA_CONV, no gene assigned.
- b3424_mRNA_1 + 16 fmet_tRNA_met + 16 H2O + 16 rib_30_ini + 16 rib_50 -> 16 IF1_inact + 16 IF2-GDP + 16 IF3_inact + 16 H+ + 16 Phosphate + rib_ini_b3424_16. tl_ini_b3424_16_rib, no gene assigned.
- b3424_mRNA_1 + fmet_tRNA_met + H2O + rib_30_ini + rib_50 -> IF1_inact + IF2-GDP + IF3_inact + H+ + Phosphate + rib_ini_b3424_1. tl_ini_b3424_1_rib, no gene assigned.
- b3424_mRNA_1 + 8 fmet_tRNA_met + 8 H2O + 8 rib_30_ini + 8 rib_50 -> 8 IF1_inact + 8 IF2-GDP + 8 IF3_inact + 8 H+ + 8 Phosphate + rib_ini_b3424_8. tl_ini_b3424_8_rib, no gene assigned.
- b3433_m_GroEL.(7)ATP.transGroES + 7 H2O -> Asd_GroEL.(7)ADP.transGroES + 7 H+ + 7 Phosphate. b3433_fold_GroEL/ES_2, no gene assigned.
- Asd_GroEL.(7)ADP.transGroES -> Asd_mono + GroEL.(7)ADP.transGroES. b3433_fold_GroEL/ES_3, no gene assigned.
- b3447_def_map_cplx + 26 H2O -> Def_mono_inact + Map_mono_inact + 6 ala-L + 2 arg-L + b3447 [mitochondrion] + cys-L + for + gly + 2 ile-L + 3 leu-L + lys-L + met-L + 2 phe-L + pro-L + 3 ser-L + thr-L + val-L. b3447_maturation2, no gene assigned.
- b3453_def_map_cplx + 24 H2O -> Def_mono_inact + Map_mono_inact + 6 ala-L + asn-L + b3453 [mitochondrion] + for + gln-L + 2 gly + his-L + 5 leu-L + lys-L + 2 met-L + 2 pro-L + ser-L + tyr-L. b3453_maturation2, no gene assigned.
- b3460_def_map_cplx + 24 H2O -> Def_mono_inact + Map_mono_inact + 5 ala-L + 2 asn-L + b3460 [mitochondrion] + cys-L + for + 2 gly + 2 ile-L + 4 leu-L + 2 lys-L + 2 met-L + phe-L + ser-L + val-L. b3460_maturation2, no gene assigned.
- b3476_def_map_cplx + 23 H2O -> Def_mono_inact + Map_mono_inact + 4 ala-L + 2 arg-L + b3476 [mitochondrion] + cys-L + for + his-L + ile-L + 5 leu-L + met-L + 2 phe-L + 2 ser-L + 2 thr-L + val-L. b3476_maturation2, no gene assigned.
- b3481_m_GroEL.(7)ATP.transGroES + 7 H2O -> NikR_GroEL.(7)ADP.transGroES + 7 H+ + 7 Phosphate. b3481_fold_GroEL/ES_2, no gene assigned.
- NikR_GroEL.(7)ADP.transGroES -> GroEL.(7)ADP.transGroES + NikR_mono. b3481_fold_GroEL/ES_3, no gene assigned.
- b3481_mRNA -> b3481_mRNA_1. b3481_mRNA_CONV, no gene assigned.
- b3481_mRNA_1 + fmet_tRNA_met + H2O + rib_30_ini + rib_50 -> IF1_inact + IF2-GDP + IF3_inact + H+ + Phosphate + rib_ini_b3481_1. tl_ini_b3481_1_rib, no gene assigned.
- b3481_mRNA_1 + 3 fmet_tRNA_met + 3 H2O + 3 rib_30_ini + 3 rib_50 -> 3 IF1_inact + 3 IF2-GDP + 3 IF3_inact + 3 H+ + 3 Phosphate + rib_ini_b3481_3. tl_ini_b3481_3_rib, no gene assigned.
- b3481_mRNA_1 + 7 fmet_tRNA_met + 7 H2O + 7 rib_30_ini + 7 rib_50 -> 7 IF1_inact + 7 IF2-GDP + 7 IF3_inact + 7 H+ + 7 Phosphate + rib_ini_b3481_7. tl_ini_b3481_7_rib, no gene assigned.
- b3517_m_GroEL.(7)ATP.transGroES + 7 H2O -> GadA_GroEL.(7)ADP.transGroES + 7 H+ + 7 Phosphate. b3517_fold_GroEL/ES_2, no gene assigned.
- GadA_GroEL.(7)ADP.transGroES -> GadA_mono + GroEL.(7)ADP.transGroES. b3517_fold_GroEL/ES_3, no gene assigned.
- b3544_def_map_cplx + 29 H2O -> Def_mono_inact + Map_mono_inact + 4 ala-L + arg-L + b3544 [mitochondrion] + for + gln-L + 2 gly + ile-L + 5 leu-L + 3 lys-L + 3 met-L + 4 ser-L + thr-L + 3 val-L. b3544_maturation2, no gene assigned.
- b3565_m_GroEL.(7)ATP.transGroES + 7 H2O -> XylA_GroEL.(7)ADP.transGroES + 7 H+ + 7 Phosphate. b3565_fold_GroEL/ES_2, no gene assigned.
- XylA_GroEL.(7)ADP.transGroES -> GroEL.(7)ADP.transGroES + XylA_mono. b3565_fold_GroEL/ES_3, no gene assigned.
- b3566_def_map_cplx + 24 H2O -> Def_mono_inact + Map_mono_inact + 3 ala-L + 2 asn-L + b3566 [mitochondrion] + cys-L + for + his-L + 2 ile-L + 6 leu-L + 2 lys-L + met-L + ser-L + 3 thr-L + val-L. b3566_maturation2, no gene assigned.
- b3569_mRNA -> b3569_mRNA_1. b3569_mRNA_CONV, no gene assigned.
- b3569_mRNA_1 + 11 fmet_tRNA_met + 11 H2O + 11 rib_30_ini + 11 rib_50 -> 11 IF1_inact + 11 IF2-GDP + 11 IF3_inact + 11 H+ + 11 Phosphate + rib_ini_b3569_11. tl_ini_b3569_11_rib, no gene assigned.
- b3569_mRNA_1 + fmet_tRNA_met + H2O + rib_30_ini + rib_50 -> IF1_inact + IF2-GDP + IF3_inact + H+ + Phosphate + rib_ini_b3569_1. tl_ini_b3569_1_rib, no gene assigned.
- b3569_mRNA_1 + 23 fmet_tRNA_met + 23 H2O + 23 rib_30_ini + 23 rib_50 -> 23 IF1_inact + 23 IF2-GDP + 23 IF3_inact + 23 H+ + 23 Phosphate + rib_ini_b3569_23. tl_ini_b3569_23_rib, no gene assigned.
- b3571_def_map_cplx + 18 H2O -> Def_mono_inact + Map_mono_inact + 4 ala-L + b3571 [mitochondrion] + cys-L + for + gly + 4 leu-L + lys-L + met-L + 2 phe-L + pro-L + thr-L + val-L. b3571_maturation2, no gene assigned.
- b3572_m_GroEL.(7)ATP.transGroES + 7 H2O -> AvtA_GroEL.(7)ADP.transGroES + 7 H+ + 7 Phosphate. b3572_fold_GroEL/ES_2, no gene assigned.
- AvtA_GroEL.(7)ADP.transGroES -> AvtA_mono + GroEL.(7)ADP.transGroES. b3572_fold_GroEL/ES_3, no gene assigned.
- b3579_def_map_cplx + 25 H2O -> Def_mono_inact + Map_mono_inact + 5 ala-L + arg-L + b3579 [mitochondrion] + for + gly + ile-L + 4 leu-L + lys-L + met-L + 2 phe-L + 4 ser-L + 2 thr-L + tyr-L + val-L. b3579_maturation2, no gene assigned.
- b3588_m_GroEL.(7)ATP.transGroES + 7 H2O -> AldB_GroEL.(7)ADP.transGroES + 7 H+ + 7 Phosphate. b3588_fold_GroEL/ES_2, no gene assigned.
- AldB_GroEL.(7)ADP.transGroES -> AldB_mono + GroEL.(7)ADP.transGroES. b3588_fold_GroEL/ES_3, no gene assigned.
- b3605_m_GroEL.(7)ATP.transGroES + 7 H2O -> LldD_GroEL.(7)ADP.transGroES + 7 H+ + 7 Phosphate. b3605_fold_GroEL/ES_2, no gene assigned.
- LldD_GroEL.(7)ADP.transGroES -> GroEL.(7)ADP.transGroES + LldD_mono. b3605_fold_GroEL/ES_3, no gene assigned.
- b3607_m_GroEL.(7)ATP.transGroES + 7 H2O -> CysE_GroEL.(7)ADP.transGroES + 7 H+ + 7 Phosphate. b3607_fold_GroEL/ES_2, no gene assigned.
- CysE_GroEL.(7)ADP.transGroES -> CysE_mono + GroEL.(7)ADP.transGroES. b3607_fold_GroEL/ES_3, no gene assigned.
- b3614_def_map_cplx + 44 H2O -> Def_mono_inact + Map_mono_inact + 6 ala-L + 3 arg-L + 3 asn-L + 2 asp-L + b3614 [mitochondrion] + for + gln-L + glu-L + 2 gly + his-L + 2 ile-L + 6 leu-L + lys-L + met-L + 4 phe-L + 3 pro-L + 2 ser-L + tyr-L + 4 val-L. b3614_maturation2, no gene assigned.
- b3635_mRNA -> b3635_mRNA_1. b3635_mRNA_CONV, no gene assigned.
- b3635_mRNA_1 + 15 fmet_tRNA_met + 15 H2O + 15 rib_30_ini + 15 rib_50 -> 15 IF1_inact + 15 IF2-GDP + 15 IF3_inact + 15 H+ + 15 Phosphate + rib_ini_b3635_15. tl_ini_b3635_15_rib, no gene assigned.
- b3635_mRNA_1 + fmet_tRNA_met + H2O + rib_30_ini + rib_50 -> IF1_inact + IF2-GDP + IF3_inact + H+ + Phosphate + rib_ini_b3635_1. tl_ini_b3635_1_rib, no gene assigned.
- b3635_mRNA_1 + 7 fmet_tRNA_met + 7 H2O + 7 rib_30_ini + 7 rib_50 -> 7 IF1_inact + 7 IF2-GDP + 7 IF3_inact + 7 H+ + 7 Phosphate + rib_ini_b3635_7. tl_ini_b3635_7_rib, no gene assigned.
- b3635_v2_mRNA -> b3635_mRNA_1. b3635_v2_mRNA_CONV, no gene assigned.
- b3649_m_Mg -> RpoZ_mono. b3649_fold_spon, no gene assigned.
- GreA_mono + GreB_mono + Mfd_mono + NusA_mono + NusG_mono + Rho_hexa + RpoZ_mono + transcr_ini_TU0-4545_cplx <-> transcr_elo_TU0-4545_cplx. tscr_elo_TU0-4545_ini_rho_dep, no gene assigned.
- 1019 ATP C10H12N5O13P3 + 1174 CTP C9H12N3O14P3 + 1147 GTP C10H12N5O14P3 + 3 H2O + transcr_elo_TU0-4545_cplx + 906 UTP C9H11N2O15P3 -> GreA_mono_inact + GreB_mono_inact + Mfd_mono_inact + NusA_mono_inact + NusG_mono_inact + Rho_hexa_inact + RpoZ_mono_inact + TU0-4545_DNA_neu + TU0-4545_mRNA + 3 ADP C10H12N5O10P2 + 3 H+ + hRNAP_inact + 3 Phosphate + 4243 Diphosphate. tscr_elo_term_TU0-4545_rho_dep, no gene assigned.
- TU0-4545_DNA_neu -> TU0-4545_DNA_act. TU0-4545_DNA_act_bind, no gene assigned.
- RNAP_70 + TU0-4545_DNA_act + 4 ATP C10H12N5O13P3 + CTP C9H12N3O14P3 + 5 GTP C10H12N5O14P3 + 6 UTP C9H11N2O15P3 -> RpoD_mono_inact + 15 Diphosphate + transcr_ini_TU0-4545_cplx. tscr_ini_TU0-4545, no gene assigned.
- RNase_III_dim + TU0-4545_mRNA <-> TU0-4545_mRNA_cleav_cplx. TU0-4545_cleavage_cplx, no gene assigned.
- TU0-4545_mRNA_cleav_cplx + 15 H2O -> RNase_III_dim_inact + 5 AMP C10H12N5O7P + b0756_v2_mRNA + b0757_v2_mRNA + b0758_v2_mRNA + b0759_v2_mRNA + 3 CMP C9H12N3O8P + 4 GMP C10H12N5O8P + 15 H+. TU0-4545_cleavage, no gene assigned.
- b0756_v2_mRNA -> b0756_mRNA_1. b0756_v2_mRNA_CONV, no gene assigned.
- b0757_v2_mRNA -> b0757_mRNA_1. b0757_v2_mRNA_CONV, no gene assigned.
- b0758_v2_mRNA -> b0758_mRNA_1. b0758_v2_mRNA_CONV, no gene assigned.
- b0759_v2_mRNA -> b0759_mRNA_1. b0759_v2_mRNA_CONV, no gene assigned.
- GreA_mono + GreB_mono + Mfd_mono + NusA_mono + NusG_mono + RpoZ_mono + transcr_ini_TU0-4562_cplx <-> transcr_elo_TU0-4562_cplx. tscr_elo_TU0-4562_ini, no gene assigned.
- 708 ATP C10H12N5O13P3 + 831 CTP C9H12N3O14P3 + 806 GTP C10H12N5O14P3 + transcr_elo_TU0-4562_cplx + 704 UTP C9H11N2O15P3 -> GreA_mono_inact + GreB_mono_inact + Mfd_mono_inact + NusA_mono_inact + NusG_mono_inact + RpoZ_mono_inact + TU0-4562_DNA_neu + TU0-4562_mRNA + hRNAP_inact + 3049 Diphosphate. tscr_elo_term_TU0-4562, no gene assigned.
- TU0-4562_DNA_neu -> TU0-4562_DNA_act. TU0-4562_DNA_act_bind, no gene assigned.
- RNAP_70 + TU0-4562_DNA_act + 4 ATP C10H12N5O13P3 + 3 CTP C9H12N3O14P3 + GTP C10H12N5O14P3 + 8 UTP C9H11N2O15P3 -> RpoD_mono_inact + 15 Diphosphate + transcr_ini_TU0-4562_cplx. tscr_ini_TU0-4562, no gene assigned.
- RNase_III_dim + TU0-4562_mRNA <-> TU0-4562_mRNA_cleav_cplx. TU0-4562_cleavage_cplx, no gene assigned.
- TU0-4562_mRNA_cleav_cplx + 78 H2O -> RNase_III_dim_inact + 20 AMP C10H12N5O7P + b4122_v2_mRNA + b4123_v1_mRNA + 21 CMP C9H12N3O8P + 19 GMP C10H12N5O8P + 78 H+ + 17 UMP C9H11N2O9P. TU0-4562_cleavage, no gene assigned.
- b4122_v2_mRNA -> b4122_mRNA_1. b4122_v2_mRNA_CONV, no gene assigned.
- b4122_mRNA_1 + 16 fmet_tRNA_met + 16 H2O + 16 rib_30_ini + 16 rib_50 -> 16 IF1_inact + 16 IF2-GDP + 16 IF3_inact + 16 H+ + 16 Phosphate + rib_ini_b4122_16. tl_ini_b4122_16_rib, no gene assigned.
- b4122_mRNA_1 + fmet_tRNA_met + H2O + rib_30_ini + rib_50 -> IF1_inact + IF2-GDP + IF3_inact + H+ + Phosphate + rib_ini_b4122_1. tl_ini_b4122_1_rib, no gene assigned.
- b4122_mRNA_1 + 32 fmet_tRNA_met + 32 H2O + 32 rib_30_ini + 32 rib_50 -> 32 IF1_inact + 32 IF2-GDP + 32 IF3_inact + 32 H+ + 32 Phosphate + rib_ini_b4122_32. tl_ini_b4122_32_rib, no gene assigned.
- b4123_v1_mRNA -> b4123_mRNA_1. b4123_v1_mRNA_CONV, no gene assigned.
- b4123_mRNA_1 + 13 fmet_tRNA_met + 13 H2O + 13 rib_30_ini + 13 rib_50 -> 13 IF1_inact + 13 IF2-GDP + 13 IF3_inact + 13 H+ + 13 Phosphate + rib_ini_b4123_13. tl_ini_b4123_13_rib, no gene assigned.
- b4123_mRNA_1 + fmet_tRNA_met + H2O + rib_30_ini + rib_50 -> IF1_inact + IF2-GDP + IF3_inact + H+ + Phosphate + rib_ini_b4123_1. tl_ini_b4123_1_rib, no gene assigned.
- b4123_mRNA_1 + 26 fmet_tRNA_met + 26 H2O + 26 rib_30_ini + 26 rib_50 -> 26 IF1_inact + 26 IF2-GDP + 26 IF3_inact + 26 H+ + 26 Phosphate + rib_ini_b4123_26. tl_ini_b4123_26_rib, no gene assigned.
- GreA_mono + GreB_mono + Mfd_mono + NusA_mono + NusG_mono + Rho_hexa + RpoZ_mono + transcr_ini_TU0-4604_cplx <-> transcr_elo_TU0-4604_cplx. tscr_elo_TU0-4604_ini_rho_dep, no gene assigned.
- 302 ATP C10H12N5O13P3 + 337 CTP C9H12N3O14P3 + 436 GTP C10H12N5O14P3 + 3 H2O + transcr_elo_TU0-4604_cplx + 450 UTP C9H11N2O15P3 -> GreA_mono_inact + GreB_mono_inact + Mfd_mono_inact + NusA_mono_inact + NusG_mono_inact + Rho_hexa_inact + RpoZ_mono_inact + TU0-4604_DNA_neu + TU0-4604_mRNA + 3 ADP C10H12N5O10P2 + 3 H+ + hRNAP_inact + 3 Phosphate + 1522 Diphosphate. tscr_elo_term_TU0-4604_rho_dep, no gene assigned.
- TU0-4604_DNA_neu -> TU0-4604_DNA_act. TU0-4604_DNA_act_bind, no gene assigned.
- RNAP_70 + TU0-4604_DNA_act + 4 ATP C10H12N5O13P3 + 2 CTP C9H12N3O14P3 + 4 GTP C10H12N5O14P3 + 6 UTP C9H11N2O15P3 -> RpoD_mono_inact + 15 Diphosphate + transcr_ini_TU0-4604_cplx. tscr_ini_TU0-4604, no gene assigned.
- RNase_III_dim + TU0-4604_mRNA <-> TU0-4604_mRNA_cleav_cplx. TU0-4604_cleavage_cplx, no gene assigned.
- TU0-4604_mRNA_cleav_cplx + H2O -> RNase_III_dim_inact + b1858_mRNA + b1859_mRNA + H+. TU0-4604_cleavage, no gene assigned.
- b1858_mRNA -> b1858_mRNA_1. b1858_mRNA_CONV, no gene assigned.
- b1858_mRNA_1 + 14 fmet_tRNA_met + 14 H2O + 14 rib_30_ini + 14 rib_50 -> 14 IF1_inact + 14 IF2-GDP + 14 IF3_inact + 14 H+ + 14 Phosphate + rib_ini_b1858_14. tl_ini_b1858_14_rib, no gene assigned.
- b1858_mRNA_1 + fmet_tRNA_met + H2O + rib_30_ini + rib_50 -> IF1_inact + IF2-GDP + IF3_inact + H+ + Phosphate + rib_ini_b1858_1. tl_ini_b1858_1_rib, no gene assigned.
- b1858_mRNA_1 + 7 fmet_tRNA_met + 7 H2O + 7 rib_30_ini + 7 rib_50 -> 7 IF1_inact + 7 IF2-GDP + 7 IF3_inact + 7 H+ + 7 Phosphate + rib_ini_b1858_7. tl_ini_b1858_7_rib, no gene assigned.
- b1859_mRNA -> b1859_mRNA_1. b1859_mRNA_CONV, no gene assigned.
- b1859_mRNA_1 + 15 fmet_tRNA_met + 15 H2O + 15 rib_30_ini + 15 rib_50 -> 15 IF1_inact + 15 IF2-GDP + 15 IF3_inact + 15 H+ + 15 Phosphate + rib_ini_b1859_15. tl_ini_b1859_15_rib, no gene assigned.
- b1859_mRNA_1 + fmet_tRNA_met + H2O + rib_30_ini + rib_50 -> IF1_inact + IF2-GDP + IF3_inact + H+ + Phosphate + rib_ini_b1859_1. tl_ini_b1859_1_rib, no gene assigned.
- b1859_mRNA_1 + 7 fmet_tRNA_met + 7 H2O + 7 rib_30_ini + 7 rib_50 -> 7 IF1_inact + 7 IF2-GDP + 7 IF3_inact + 7 H+ + 7 Phosphate + rib_ini_b1859_7. tl_ini_b1859_7_rib, no gene assigned.
- GreA_mono + GreB_mono + Mfd_mono + NusA_mono + NusG_mono + Rho_hexa + RpoZ_mono + transcr_ini_TU0-4623_cplx <-> transcr_elo_TU0-4623_cplx. tscr_elo_TU0-4623_ini_rho_dep, no gene assigned.
- 467 ATP C10H12N5O13P3 + 584 CTP C9H12N3O14P3 + 689 GTP C10H12N5O14P3 + 3 H2O + transcr_elo_TU0-4623_cplx + 446 UTP C9H11N2O15P3 -> GreA_mono_inact + GreB_mono_inact + Mfd_mono_inact + NusA_mono_inact + NusG_mono_inact + Rho_hexa_inact + RpoZ_mono_inact + TU0-4623_DNA_neu + 3 ADP C10H12N5O10P2 + b3469_mRNA + 3 H+ + hRNAP_inact + 3 Phosphate + 2183 Diphosphate. tscr_elo_term_TU0-4623_rho_dep, no gene assigned.
- TU0-4623_DNA_neu -> TU0-4623_DNA_act. TU0-4623_DNA_act_bind, no gene assigned.
- RNAP_70 + TU0-4623_DNA_act + 4 ATP C10H12N5O13P3 + 5 CTP C9H12N3O14P3 + 3 GTP C10H12N5O14P3 + 4 UTP C9H11N2O15P3 -> RpoD_mono_inact + 15 Diphosphate + transcr_ini_TU0-4623_cplx. tscr_ini_TU0-4623, no gene assigned.
- b3469_mRNA -> b3469_mRNA_1. b3469_mRNA_CONV, no gene assigned.
- b3469_mRNA_1 + fmet_tRNA_met + H2O + rib_30_ini + rib_50 -> IF1_inact + IF2-GDP + IF3_inact + H+ + Phosphate + rib_ini_b3469_1. tl_ini_b3469_1_rib, no gene assigned.
- b3469_mRNA_1 + 21 fmet_tRNA_met + 21 H2O + 21 rib_30_ini + 21 rib_50 -> 21 IF1_inact + 21 IF2-GDP + 21 IF3_inact + 21 H+ + 21 Phosphate + rib_ini_b3469_21. tl_ini_b3469_21_rib, no gene assigned.
- b3469_mRNA_1 + 43 fmet_tRNA_met + 43 H2O + 43 rib_30_ini + 43 rib_50 -> 43 IF1_inact + 43 IF2-GDP + 43 IF3_inact + 43 H+ + 43 Phosphate + rib_ini_b3469_43. tl_ini_b3469_43_rib, no gene assigned.
- GreA_mono + GreB_mono + Mfd_mono + NusA_mono + NusG_mono + Rho_hexa + RpoZ_mono + transcr_ini_TU0-4642_cplx <-> transcr_elo_TU0-4642_cplx. tscr_elo_TU0-4642_ini_rho_dep, no gene assigned.
- 251 ATP C10H12N5O13P3 + 217 CTP C9H12N3O14P3 + 239 GTP C10H12N5O14P3 + 3 H2O + transcr_elo_TU0-4642_cplx + 213 UTP C9H11N2O15P3 -> GreA_mono_inact + GreB_mono_inact + Mfd_mono_inact + NusA_mono_inact + NusG_mono_inact + Rho_hexa_inact + RpoZ_mono_inact + TU0-4642_DNA_neu + 3 ADP C10H12N5O10P2 + b1857_mRNA + 3 H+ + hRNAP_inact + 3 Phosphate + 917 Diphosphate. tscr_elo_term_TU0-4642_rho_dep, no gene assigned.
- TU0-4642_DNA_neu -> TU0-4642_DNA_act. TU0-4642_DNA_act_bind, no gene assigned.
- RNAP_70 + TU0-4642_DNA_act + 10 ATP C10H12N5O13P3 + CTP C9H12N3O14P3 + GTP C10H12N5O14P3 + 4 UTP C9H11N2O15P3 -> RpoD_mono_inact + 15 Diphosphate + transcr_ini_TU0-4642_cplx. tscr_ini_TU0-4642, no gene assigned.
- b1857_mRNA -> b1857_mRNA_1. b1857_mRNA_CONV, no gene assigned.
- b1857_mRNA_1 + 18 fmet_tRNA_met + 18 H2O + 18 rib_30_ini + 18 rib_50 -> 18 IF1_inact + 18 IF2-GDP + 18 IF3_inact + 18 H+ + 18 Phosphate + rib_ini_b1857_18. tl_ini_b1857_18_rib, no gene assigned.
- b1857_mRNA_1 + fmet_tRNA_met + H2O + rib_30_ini + rib_50 -> IF1_inact + IF2-GDP + IF3_inact + H+ + Phosphate + rib_ini_b1857_1. tl_ini_b1857_1_rib, no gene assigned.
- b1857_mRNA_1 + 9 fmet_tRNA_met + 9 H2O + 9 rib_30_ini + 9 rib_50 -> 9 IF1_inact + 9 IF2-GDP + 9 IF3_inact + 9 H+ + 9 Phosphate + rib_ini_b1857_9. tl_ini_b1857_9_rib, no gene assigned.
- GreA_mono + GreB_mono + Mfd_mono + NusA_mono + NusG_mono + Rho_hexa + RpoZ_mono + transcr_ini_TU0-4681_cplx <-> transcr_elo_TU0-4681_cplx. tscr_elo_TU0-4681_ini_rho_dep, no gene assigned.
- 163 ATP C10H12N5O13P3 + 104 CTP C9H12N3O14P3 + 132 GTP C10H12N5O14P3 + 3 H2O + transcr_elo_TU0-4681_cplx + 152 UTP C9H11N2O15P3 -> GreA_mono_inact + GreB_mono_inact + Mfd_mono_inact + NusA_mono_inact + NusG_mono_inact + Rho_hexa_inact + RpoZ_mono_inact + TU0-4681_DNA_neu + 3 ADP C10H12N5O10P2 + b4268_mRNA + 3 H+ + hRNAP_inact + 3 Phosphate + 548 Diphosphate. tscr_elo_term_TU0-4681_rho_dep, no gene assigned.
- TU0-4681_DNA_neu -> TU0-4681_DNA_act. TU0-4681_DNA_act_bind, no gene assigned.
- RNAP_70 + TU0-4681_DNA_act + 4 ATP C10H12N5O13P3 + 2 CTP C9H12N3O14P3 + 7 GTP C10H12N5O14P3 + 3 UTP C9H11N2O15P3 -> RpoD_mono_inact + 15 Diphosphate + transcr_ini_TU0-4681_cplx. tscr_ini_TU0-4681, no gene assigned.
- b4268_mRNA -> b4268_mRNA_1. b4268_mRNA_CONV, no gene assigned.
- b4268_mRNA_1 + 11 fmet_tRNA_met + 11 H2O + 11 rib_30_ini + 11 rib_50 -> 11 IF1_inact + 11 IF2-GDP + 11 IF3_inact + 11 H+ + 11 Phosphate + rib_ini_b4268_11. tl_ini_b4268_11_rib, no gene assigned.
- b4268_mRNA_1 + fmet_tRNA_met + H2O + rib_30_ini + rib_50 -> IF1_inact + IF2-GDP + IF3_inact + H+ + Phosphate + rib_ini_b4268_1. tl_ini_b4268_1_rib, no gene assigned.
- b4268_mRNA_1 + 5 fmet_tRNA_met + 5 H2O + 5 rib_30_ini + 5 rib_50 -> 5 IF1_inact + 5 IF2-GDP + 5 IF3_inact + 5 H+ + 5 Phosphate + rib_ini_b4268_5. tl_ini_b4268_5_rib, no gene assigned.
- GreA_mono + GreB_mono + Mfd_mono + NusA_mono + NusG_mono + Rho_hexa + RpoZ_mono + transcr_ini_TU0-4682_cplx <-> transcr_elo_TU0-4682_cplx. tscr_elo_TU0-4682_ini_rho_dep, no gene assigned.
- 1047 ATP C10H12N5O13P3 + 984 CTP C9H12N3O14P3 + 1079 GTP C10H12N5O14P3 + 3 H2O + transcr_elo_TU0-4682_cplx + 1143 UTP C9H11N2O15P3 -> GreA_mono_inact + GreB_mono_inact + Mfd_mono_inact + NusA_mono_inact + NusG_mono_inact + Rho_hexa_inact + RpoZ_mono_inact + TU0-4682_DNA_neu + TU0-4682_mRNA + 3 ADP C10H12N5O10P2 + 3 H+ + hRNAP_inact + 3 Phosphate + 4250 Diphosphate. tscr_elo_term_TU0-4682_rho_dep, no gene assigned.
- TU0-4682_DNA_neu -> TU0-4682_DNA_act. TU0-4682_DNA_act_bind, no gene assigned.
- RNAP_70 + TU0-4682_DNA_act + 8 ATP C10H12N5O13P3 + 3 CTP C9H12N3O14P3 + 3 GTP C10H12N5O14P3 + 2 UTP C9H11N2O15P3 -> RpoD_mono_inact + 15 Diphosphate + transcr_ini_TU0-4682_cplx. tscr_ini_TU0-4682, no gene assigned.
- RNase_III_dim + TU0-4682_mRNA <-> TU0-4682_mRNA_cleav_cplx. TU0-4682_cleavage_cplx, no gene assigned.
- TU0-4682_mRNA_cleav_cplx + 153 H2O -> RNase_III_dim_inact + 52 AMP C10H12N5O7P + b4264_v1_mRNA + b4265_mRNA + b4266_mRNA + b4267_mRNA + 26 CMP C9H12N3O8P + 38 GMP C10H12N5O8P + 153 H+ + 34 UMP C9H11N2O9P. TU0-4682_cleavage, no gene assigned.
- b4264_v1_mRNA -> b4264_mRNA_1. b4264_v1_mRNA_CONV, no gene assigned.
- b4264_mRNA_1 + 19 fmet_tRNA_met + 19 H2O + 19 rib_30_ini + 19 rib_50 -> 19 IF1_inact + 19 IF2-GDP + 19 IF3_inact + 19 H+ + 19 Phosphate + rib_ini_b4264_19. tl_ini_b4264_19_rib, no gene assigned.
- b4264_mRNA_1 + fmet_tRNA_met + H2O + rib_30_ini + rib_50 -> IF1_inact + IF2-GDP + IF3_inact + H+ + Phosphate + rib_ini_b4264_1. tl_ini_b4264_1_rib, no gene assigned.
- b4264_mRNA_1 + 9 fmet_tRNA_met + 9 H2O + 9 rib_30_ini + 9 rib_50 -> 9 IF1_inact + 9 IF2-GDP + 9 IF3_inact + 9 H+ + 9 Phosphate + rib_ini_b4264_9. tl_ini_b4264_9_rib, no gene assigned.
- b4265_mRNA -> b4265_mRNA_1. b4265_mRNA_CONV, no gene assigned.
- b4265_mRNA_1 + 12 fmet_tRNA_met + 12 H2O + 12 rib_30_ini + 12 rib_50 -> 12 IF1_inact + 12 IF2-GDP + 12 IF3_inact + 12 H+ + 12 Phosphate + rib_ini_b4265_12. tl_ini_b4265_12_rib, no gene assigned.
- b4265_mRNA_1 + fmet_tRNA_met + H2O + rib_30_ini + rib_50 -> IF1_inact + IF2-GDP + IF3_inact + H+ + Phosphate + rib_ini_b4265_1. tl_ini_b4265_1_rib, no gene assigned.
- b4265_mRNA_1 + 25 fmet_tRNA_met + 25 H2O + 25 rib_30_ini + 25 rib_50 -> 25 IF1_inact + 25 IF2-GDP + 25 IF3_inact + 25 H+ + 25 Phosphate + rib_ini_b4265_25. tl_ini_b4265_25_rib, no gene assigned.